A KEGG organism pathway
Organism: Rhodococcus sp. PAMC28707 (Prokaryotes > Bacteria > Actinomycetota > Rhodococcus)
The steps and any description are KEGG's general ones. This genome's genes are matched to them by orthology.
Only part of this genome's gene assignments is listed here.

[Genes]
  rplK (E5720_14245): large subunit ribosomal protein L11 [K02867]
  rplN (E5720_04150): large subunit ribosomal protein L14 [K02874]
  rplP (E5720_04180): large subunit ribosomal protein L16 [K02878]
  rplT (E5720_20390): large subunit ribosomal protein L20 [K02887]
  rplU (E5720_18410): large subunit ribosomal protein L21 [K02888]
  E5720_18415: 50S ribosomal protein L27 [K02899]
  rpmB (E5720_02320): large subunit ribosomal protein L28 [K02902]
  rpmB (E5720_05275): large subunit ribosomal protein L28 [K02902]
  E5720_04215: 50S ribosomal protein L3 [K02906]
  rpmE (E5720_15695): large subunit ribosomal protein L31 [K02909]
  rpmG (E5720_14215): large subunit ribosomal protein L33 [K02913]
  E5720_10255: 50S ribosomal protein L34 [K02914]
  rpmJ (E5720_04080): large subunit ribosomal protein L36 [K02919]
  rplE (E5720_04140): large subunit ribosomal protein L5 [K02931]
  rpsM (E5720_04075): small subunit ribosomal protein S13 [K02952]
  rpsQ (E5720_04170): small subunit ribosomal protein S17 [K02961]
  rpsR (E5720_05285): small subunit ribosomal protein S18 [K02963]
  rpsR (E5720_10680): small subunit ribosomal protein S18 [K02963]
  rpsS (E5720_04195): small subunit ribosomal protein S19 [K02965]
  rpsB (E5720_02115): small subunit ribosomal protein S2 [K02967]
  rpsC (E5720_04185): small subunit ribosomal protein S3 [K02982]
  rpsD (E5720_04065): small subunit ribosomal protein S4 [K02986]
  rpsG (E5720_14505): small subunit ribosomal protein S7 [K02992]
  rpsH (E5720_04130): small subunit ribosomal protein S8 [K02994]
  rpsI (E5720_03915): small subunit ribosomal protein S9 [K02996]

The pathway described above: Ribosome - Rhodococcus sp. PAMC28707
KEGG pathway rhpc03010
Class: Genetic Information Processing > Translation
